De Novo Triacylglycerol Biosynthesis TG(24:1(15Z)/22:6(4Z,7Z,10Z,13Z,16Z,19Z)/20:4(5Z,8Z,11Z,14Z)) (SMP0024118, PW024993)

Organism: Homo sapiens
Category: Metabolic

Description:
A triglyceride (TG, triacylglycerol, TAG, or triacylglyceride) is an ester derived from glycerol and three fatty acids. Triglycerides are the main constituents of body fat in humans and other animals, as well as vegetable fat. They are also present in the blood to enable the bidirectional transference of adipose fat and blood glucose from the liver, and are a major component of human skin oils. (Wikipedia) De novo biosynthesis of triglycerides is also known as the phosphatidic acid pathway, and it is mainly associated with the liver and adipose tissue. All membrane-localized enzymes are coloured dark green in the image. First, dihydroxyacetone phosphate (or glycerone phosphate) from glycolysis is used by the cytosolic enzyme glycerol-3-phosphate dehydrogenase [NAD(+)] to synthesize sn-glycerol 3-phosphate. Second, the mitochondrial outer membrane enzyme glycerol-3-phosphate acyltransferase esterifies an acyl-group to the sn-1 position of sn-glycerol 3-phosphate to form 1-acyl-sn-glycerol 3-phosphate (lysophosphatidic acid or LPA). The next three steps are localized to the endoplasmic reticulum membrane. The enzyme 1-acyl-sn-glycerol-3-phosphate acyltransferase converts LPA into phosphatidic acid (1,2-diacyl-sn-glycerol 3-phosphate) by esterifying an acyl-group to the sn-2 position of the glycerol backbone. Next, magnesium-dependent phosphatidate phosphatase catalyzes the conversion of phosphatidic acid into diacylglycerol. Last, the enzyme diacylglycerol O-acyltransferase synthesizes triacylglycerol from diacylglycerol and a fatty acyl-CoA.

Reactions:
1. NADH + Dihydroxyacetone phosphate + Hydrogen Ion => NAD + Glycerol 3-phosphate; catalysed by Glycerol-3-phosphate dehydrogenase [NAD(+)], cytoplasmic (GPD1)
2. Nervonoyl-CoA + Glycerol 3-phosphate => Coenzyme A + LPA(24:1(15Z)/0:0); catalysed by Glycerol-3-phosphate acyltransferase 1, mitochondrial (GPAM)
3. Docosahexaenoyl-CoA + LPA(24:1(15Z)/0:0) => Coenzyme A + PA(24:1(15Z)/22:6(4Z,7Z,10Z,13Z,16Z,19Z)); catalysed by 1-acyl-sn-glycerol-3-phosphate acyltransferase alpha (AGPAT1)
4. Water + PA(24:1(15Z)/22:6(4Z,7Z,10Z,13Z,16Z,19Z)) => DG(24:1(15Z)/22:6(4Z,7Z,10Z,13Z,16Z,19Z)/0:0) + Phosphate; catalysed by Phosphatidate phosphatase LPIN1 (LPIN1)
5. Arachidonyl-CoA + DG(24:1(15Z)/22:6(4Z,7Z,10Z,13Z,16Z,19Z)/0:0) => Coenzyme A + TG(24:1(15Z)/22:6(4Z,7Z,10Z,13Z,16Z,19Z)/20:4(5Z,8Z,11Z,14Z)); catalysed by Diacylglycerol O-acyltransferase 1 (DGAT1)

Linked pathways:
Glycolysis via Dihydroxyacetone phosphate

Proteins:
Glycerol-3-phosphate acyltransferase 1, mitochondrial (GPAM, Q9HCL2); Glycerol-3-phosphate dehydrogenase [NAD(+)], cytoplasmic (GPD1, P21695); 1-acyl-sn-glycerol-3-phosphate acyltransferase alpha (AGPAT1, Q99943); Diacylglycerol O-acyltransferase 1 (DGAT1, O75907); Phosphatidate phosphatase LPIN1 (LPIN1, Q14693)

Metabolites:
Arachidonyl-CoA; Coenzyme A; DG(24:1(15Z)/22:6(4Z,7Z,10Z,13Z,16Z,19Z)/0:0); Dihydroxyacetone phosphate; Docosahexaenoyl-CoA; Glycerol 3-phosphate; Hydrogen Ion; LPA(24:1(15Z)/0:0); NAD; NADH; Nervonoyl-CoA; PA(24:1(15Z)/22:6(4Z,7Z,10Z,13Z,16Z,19Z)); Phosphate; TG(24:1(15Z)/22:6(4Z,7Z,10Z,13Z,16Z,19Z)/20:4(5Z,8Z,11Z,14Z)); Water

References:
PMID 18238778, PMID 21873652, PMID 16214399, PMID 8944226, PMID 24549054, PMID 7772607, PMID 14702039, PMID 17974005